One subsystem of Prokaryote_Universal (emmamglass/reconstructor), a genome-scale metabolic model of an organism or community that the file does not name: 7 reactions.
The model file names no subsystems; reactions are grouped by the subsystem or pathway that their identifiers have in BiGG, VMH, KEGG or MetaCyc, so a group may be only a fragment of its pathway.

1. kaempferol 3-glucoside 6"-O-feruloyltransferase
   Feruloyl-CoA + Kaempferol 3-O-glucoside => CoA + kaempferol 3-O-(6"-O-feruloyl)-glucoside  (cytosol)

2. kaempferol 3-(6"-O-feruloyl)-glucoside 3"-coumaroyltransferase
   4-Coumaroyl-CoA + kaempferol 3-O-(6"-O-feruloyl)-glucoside <=> CoA + kaempferol 3-O-(3"-O-4-coumaroyl, 6"-O-feruloyl)-glucoside  (cytosol)

3. kaempferol 3-glucoside 4"-O-coumaroyltransferase
   4-Coumaroyl-CoA + Kaempferol 3-O-glucoside <=> CoA + kaempferol 3-O-(4"-O-p-coumaroyl)-glucoside  (cytosol)

4. kaempferol 3-glucoside 3"-O-coumaroyltransferase
   4-Coumaroyl-CoA + Kaempferol 3-O-glucoside <=> CoA + kaempferol 3-O-(3"-O-4-coumaroyl)-glucoside  (cytosol)

5. kaempferol 3-glucoside 6"-O-coumaroyltransferase
   4-Coumaroyl-CoA + Kaempferol 3-O-glucoside => CoA + Tribuloside  (cytosol)

6. kaempferol 3-(6"-O-p-coumaroyl)-glucoside 3"-coumaroyltransferase
   4-Coumaroyl-CoA + Tribuloside <=> CoA + kaempferol 3-O-(3",6"-O-di-4-coumaroyl)-glucoside  (cytosol)

7. kaempferol 3-glucoside-(6"-O-coumaroyl)-glucoside 4"-coumaroyltransferase
   4-Coumaroyl-CoA + Tribuloside <=> CoA + kaempferol 3-O-(4"-O-4-coumaroyl)-glucoside  (cytosol)

Subsystem: flavonol acylglucoside biosynthesis I-kaempferol derivatives